One subsystem of Th17_SpecificModel_matlab (HelikarLab/COMO), a genome-scale metabolic model of Homo sapiens: 24 reactions and 18 genes.

- S-Adenosyl-L-Methionine + H+ => S-Adenosylmethioninamine + CO2 in the cytoplasm. Adenosylmethionine decarboxylase (EC 4.1.1.50), encoded by AMD1.
- Agmatine + H2O => Putrescine + Urea in the mitochondrion. Agmatinase (m) (EC 3.5.3.11), encoded by AGMAT.
- Erythro-4-Hydroxy-L-Glutamate + Oxaloacetate => 4-Hydroxy-2-Oxoglutarate + L-Aspartate in the mitochondrion. L-erythro-4-Hydroxyglutamate:2-oxoglutarate aminotransferase 2, mitochondrial (EC 2.6.1.21), encoded by GOT2. NCD SAB oaa -> asp-L
- 4-Hydroxy-2-Oxoglutarate <=> Glyoxylate + Pyruvate in the mitochondrion. 2-dehydro-3-deoxy-phosphogluconate aldolase, mitochondrial (EC 4.1.2.14), no gene assigned. IT rxn is done by 4.1.2.14 and 4.1.3.16 mitochondrial isozyme - NCD
- 2-Oxoglutarate + Erythro-4-Hydroxy-L-Glutamate => 4-Hydroxy-2-Oxoglutarate + L-Glutamate in the mitochondrion. L erythro 4 Hydroxyglutamate2 oxoglutarate aminotransferase  mitochondrial (EC 2.6.1.1), encoded by GOT2.
- L-Glutamate 5-Semialdehyde <=> 1-Pyrroline-5-Carboxylate + H2O + H+ in the mitochondrion. L glutamate 5 semialdehyde dehydratase  reversible  mitochondrial (EC 2.4.1.38), no gene assigned. spontaneous reaction NCD
- L-Arginine + H2O => L-Citrulline + Ammonium in the cytoplasm. HMR_3832 (EC 3.5.3.6), no gene assigned.
- H+ + Ornithine => CO2 + Putrescine in the extracellular. L-Ornithine Carboxy-Lyase (Putrescine-Forming) (EC 4.1.1.17), encoded by ODC1.
- 2-Oxoglutarate + Oxygen + L-Proline => Trans-4-Hydroxy-L-Proline + CO2 + Succinate in the mitochondrion. L-Proline, 2-Oxoglutarate:Oxygen Oxidoreductase (4-Hydroxylating) (EC 1.14.11.2), encoded by P4HA2 or P4HA1 or P4HA3.
- Trans-4-Hydroxy-L-Proline + H+ + Oxygen => L-1-Pyrroline-3-Hydroxy-5-Carboxylate + 2 H2O in the mitochondrion. HMR 4783 (EC 1.5.99.-), no gene assigned.
- L-1-Pyrroline-3-Hydroxy-5-Carboxylate + H2O + H+ <=> L-4-Hydroxyglutamic Semialdehyde in the mitochondrion. L 1 Pyrroline 3 hydroxy 5 carboxylate spontaneous conversion to L 4 Hydroxyglutamate semialdehyde  mitochondrial (EC 5.3.1.9), no gene assigned. taken from KEGG map. No enzyme assigned, so assumed this is a non-enzymatic reaction. NCD
- Trans-4-Hydroxy-L-Proline + NAD+ <=> L-1-Pyrroline-3-Hydroxy-5-Carboxylate + 2 H+ + NADH in the mitochondrion. r0616 (EC 1.5.1.2), encoded by PYCR2 or PYCR1.
- Trans-4-Hydroxy-L-Proline + NADP+ => L-1-Pyrroline-3-Hydroxy-5-Carboxylate + 2 H+ + NADPH in the mitochondrion. r0618 (EC 1.5.1.2), encoded by PYCR2 or PYCR1.
- 5-Methylthioadenosine + Orthophosphate => 5-Methylthio-5-Deoxy-D-Ribose 1-Phosphate + Adenine in the cytoplasm. 5  methylthioadenosine phosphorylase (EC 2.4.2.28), encoded by MTAP.
- 5-Methylthio-5-Deoxy-D-Ribose 1-Phosphate <=> 5-Methylthio-5-Deoxy-D-Ribulose 1-Phosphate in the cytoplasm. 5-methylthioribose-1-phosphate isomerase (EC 5.3.1.23), no gene assigned.
- 5-Methylthio-5-Deoxy-D-Ribulose 1-Phosphate => 2,3-Diketo-5-Methylthio-1-Phosphopentane + H2O in the cytoplasm. 5-Methylthio-5-deoxy-D-ribulose 1-phosphate dehydratase (EC 4.2.1.109), no gene assigned. JLR- Based on reaction given for B. subtilis (Sekowska A and A. Danchin paper(2002) )
- 2,3-Diketo-5-Methylthio-1-Phosphopentane + H2O + Oxygen => 2-Keto-4-Methylthiobutyrate + Formate + 2 H+ + Orthophosphate in the cytoplasm. 2,3-diketo-5-methylthio-1-phosphopentane degradation reaction, no gene assigned. JLR- based on B. subtilis and K. pneumoniae reactions (not sure about the h2o and h)
- H2O + 4-Acetamidobutanal + NAD+ => 4-Acetamidobutanoate + 2 H+ + NADH in the cytoplasm. N4 AcetylaminobutanalNAD oxidoreductase (EC 1.2.1.36), encoded by ALDH1A2 or ALDH7A1 or ALDH1A1 or ALDH3A2 or ALDH9A1.
- 1-Pyrroline-5-Carboxylate + 2 H+ + NADPH => NADP+ + L-Proline in the cytoplasm. Pyrroline-5-carboxylate reductase (EC 1.5.1.2), encoded by PYCR2 or PYCR3 or PYCR1.
- 2-Oxoglutarate + Oxygen + L-Proline => Trans-4-Hydroxy-L-Proline + CO2 + Succinate in the cytoplasm. HMR_4776 (EC 1.14.11.2), encoded by P4HA2 or P4HA1 or P4HA3.
- Trans-4-Hydroxy-L-Proline + H+ + Oxygen => L-1-Pyrroline-3-Hydroxy-5-Carboxylate + 2 H2O in the cytoplasm. HMR 4782 (EC 1.5.99.-), no gene assigned.
- Trans-4-Hydroxy-L-Proline + NAD+ <=> L-1-Pyrroline-3-Hydroxy-5-Carboxylate + 2 H+ + NADH in the cytoplasm. r0615 (EC 1.5.1.2), encoded by PYCR2 or PYCR1.
- Trans-4-Hydroxy-L-Proline + NADP+ <=> L-1-Pyrroline-3-Hydroxy-5-Carboxylate + 2 H+ + NADPH in the cytoplasm. r0617 (EC 1.5.1.2), encoded by PYCR2 or PYCR1.
- Acetyl Coenzyme A + Putrescine => N-Acetylputrescine + CoA + H+ in the cytoplasm. Putrescine acetyltransferase (EC 2.3.1.57), encoded by SAT1 or SAT2.

Subsystem: Arginine and proline metabolism